One subsystem of ecoli (jotech/gapseq), a genome-scale metabolic model of an organism or community that the file does not name: 3 reactions and 2 genes.

1. L-glutamine:D-fructose-6-phosphate isomerase (deaminating), EC 2.6.1.16
   L-Glutamine + D-fructose-6-phosphate ⇌ L-Glutamate + D-Glucosamine phosphate  (cytosol)
   Genes: NP_418185.1
   KEGG R00768; MetaNetX MNXR106675

2. L-glutamine:D-fructose-6-phosphate isomerase (deaminating), EC 2.6.1.16
   L-Glutamine + 6-O-phosphonato-beta-D-fructofuranose ⇌ L-Glutamate + D-Glucosamine phosphate  (cytosol)
   Genes: NP_418185.1

3. D-Glucosamine 1-phosphate 1,6-phosphomutase, EC 5.4.2.10
   D-Glucosamine1-phosphate ⇌ D-Glucosamine phosphate  (cytosol)
   Genes: NP_417643.1
   KEGG R02060; MetaNetX MNXR102526

Genes: NP_418185.1, NP_417643.1

Subsystem: CMP-legionaminate biosynthesis I